One subsystem of SRR9220541.asm1 (Gibbons-Lab/2021_microbiome_course_data), a genome-scale metabolic model of an organism or community that the file does not name: 3 reactions and 5 genes.
The model file names no subsystems; reactions are grouped by the subsystem or pathway that their identifiers have in BiGG, VMH, KEGG or MetaCyc, so a group may be only a fragment of its pathway.

1. Cellulose synthase  UDP forming
   H2O [cytosol] + 4 UDPglucose [cytosol] => Cellulose (n=4 repeating units) [periplasm] + 4 H+ [cytosol] + 4 UDP [cytosol]
   Genes: k141_326_10 and k141_326_12 and k141_326_13

2. Endo 1 4 D glucanase cellolose
   Cellulose (n=4 repeating units) + H2O => 2 Cellobiose  (periplasm)
   Genes: k141_326_11

3. Beta glucosidase  periplasmic
   Cellobiose + H2O => 2 D-Glucose  (periplasm)
   Genes: k141_87_17

Genes: k141_87_17, k141_326_11, k141_326_10, k141_326_12, k141_326_13

Subsystem: Cell Envelope Biosynthesis, Cellulose Metabolism